Exchange and demand reactions in an organism or community that the file does not name
Subsystem of Salmonella_SEED_model (Waschina/gapseqEval), a genome-scale metabolic model of an organism or community that the file does not name. It holds 124 reactions.

Boundary reactions, extracellular_0, both ways: H+; Adenosine; Fumarate; Succinate; L-methionine R-oxide; Pb; Glycine; Deoxyuridine; PPi; Putrescine; Salicin; L-Threonine; L-Proline; Na+; Cd2+; Cbl; L-Lysine; Cadaverine; Inosine; GLUM; D-Fructose; Glycerol-3-phosphate; H2O; L-Glutamate; Ubiquinone-8; Ubiquinol-8; Cytidine; Ca2+; Cu2+; L-Idonate; Thymidine; D-Mannitol; GLCN; NH3; Xanthosine; L-Arginine; Ornithine; Maltose; Nicotinamide ribonucleotide; Glycerol; GABA; D-glucose-6-phosphate; Phosphate; L-Methionine; Deoxyadenosine; Zn2+; fe3; Uridine; Palmitate; L-Histidine; Deoxycytidine; Sucrose; Melibiose; Dulcose; 2-keto-3-deoxygluconate; D-Serine; Spermidine; L-Serine; PAN; Xylose; Ferrichrome; D-Methionine; L-Aspartate; N-Acetyl-D-glucosamine; L-Alanine; Ursin; Deoxyguanosine; Glucuronate; XAN; L-Asparagine; Allantoin; Phenylpropanoate; Deoxyinosine; Amylotriose; Citrate; Sorbitol; D-Galacturonate; D-Alanine; Galactose; Cytosine; D-Galactonate; Mg; K+; D-Mannose; L-Lactate; L-Tryptophan; Sulfate; Myristic acid; Mn2+; Co2+; Guanosine; L-Methionine S-oxide; Cl-; 2-Oxoglutarate; Hg2+; Aminoethanol; D-Glucose; Fe(III)dicitrate; TRHL; Glycolate; H2S2O3; Maltohexaose; Cyanate; L-Tyrosine; O2; Choline; Uracil; L-Glutamine; ocdca; LACT; L-Rhamnose; Thiamin; L-Phenylalanine; L-Malate; L-Fucose 1-phosphate; D-mannose-6-phosphate; Carnitine; gamma-butyrobetaine; CO2; 4-Hydroxy-benzylalcohol.

Boundary reactions, cytosol_0, both ways: 4-5-dihydroxy-2-3-pentanedione; glycogen(n-1); S-Adenosyl-4-methylthio-2-oxobutanoate; Biomass.